# Valine, leucine and isoleucine biosynthesis - Streptococcus pyogenes A20 (serotype M1)
KEGG pathway spya00290
Organism: Streptococcus pyogenes A20 (serotype M1) (Prokaryotes > Bacteria > Bacilli > Streptococcus)
Derived from the reference map by orthology, which does not show that the pathway is active here.
Class: Metabolism > Amino acid metabolism

Reactions:
* 3-Methyl-2-oxobutanoic acid => L-Valine. L-Valine + 2-Oxoglutarate <=> 3-Methyl-2-oxobutanoic acid + L-Glutamate (R01214, EC 2.6.1.42). Catalysed by branched-chain amino acid aminotransferase: ilvE (A20_0755).
* (S)-3-Methyl-2-oxopentanoic acid => L-Isoleucine. L-Isoleucine + 2-Oxoglutarate <=> (S)-3-Methyl-2-oxopentanoic acid + L-Glutamate (R02199, EC 2.6.1.42). Catalysed by branched-chain amino acid aminotransferase: ilvE.
* 3-Methyl-2-oxobutanoic acid <=> L-Valine. L-Valine + Pyruvate <=> 3-Methyl-2-oxobutanoic acid + L-Alanine (R01215, EC 2.6.1.66). Catalysed by alanine-synthesizing transaminase: aspC (A20_1563c).
* L-Leucine <=> 4-Methyl-2-oxopentanoate. L-Leucine + 2-Oxoglutarate <=> 4-Methyl-2-oxopentanoate + L-Glutamate (R01090, EC 2.6.1.42). Catalysed by branched-chain amino acid aminotransferase: ilvE.
